inosine-5'-phosphate biosynthesis I in an organism or community that the file does not name
Subsystem of Mada85 (Talon-Jost/SynCom), a genome-scale metabolic model of an organism or community that the file does not name. It holds 8 reactions and 4 genes.

1. N6-(1,2-dicarboxyethyl)AMP AMP-lyase (fumarate-forming) (rxn00800_c0), EC 4.3.2.2
   Adenylosuccinate ⇌ AMP + Fumarate  (cytosol)
   Genes: gnl_DSMZ_unitig_0_quiver_consensus_2944010_2945359

2. 1-(5'-Phosphoribosyl)-5-amino-4-(N-succinocarboxamide)-imidazole AMP-lyase (rxn03136_c0), EC 4.3.2.2
   SAICAR ⇌ H+ + Fumarate + AICAR  (cytosol)
   Genes: gnl_DSMZ_unitig_0_quiver_consensus_2944010_2945359

3. 10-Formyltetrahydrofolate:5'-phosphoribosyl-5-amino-4-imidazolecarboxamide formyltransferase (rxn03137_c0), EC 2.1.2.3
   10-Formyltetrahydrofolate + AICAR ⇌ Tetrahydrofolate + FAICAR  (cytosol)
   Genes: gnl_DSMZ_unitig_0_quiver_consensus_2482473_2480887

4. IMP 1,2-hydrolase (decyclizing) (rxn00832_c0), EC 3.5.4.10
   H2O + IMP ⇌ FAICAR  (cytosol)
   Genes: gnl_DSMZ_unitig_0_quiver_consensus_2482473_2480887

5. 5-amino-1-(5-phospho-D-ribosyl)imidazole:carbon-dioxide ligase (ADP-forming) (rxn05114_c0), EC 6.3.4.18
   ATP + H2CO3 + AIR → Phosphate + H+ + ADP + 5-phosphoribosyl-5-carboxyaminoimidazole  (cytosol)
   Genes: gnl_DSMZ_unitig_0_quiver_consensus_2370666_2369515

6. NCAIR synthetase and NCAIR mutase (rxn05229_c0), EC 6.3.4.18
   ATP + H2CO3 + AIR → Phosphate + H+ + ADP + 5'-Phosphoribosyl-4-carboxy-5-aminoimidazole  (cytosol)
   Genes: gnl_DSMZ_unitig_0_quiver_consensus_2370666_2369515

7. 1-(5-Phosphoribosyl)-5-amino-4-carboxyimidazole:L-aspartate ligase (ADP-forming) (rxn03147_c0), EC 6.3.2.6
   ATP + L-Aspartate + 5'-Phosphoribosyl-4-carboxy-5-aminoimidazole → Phosphate + H+ + ADP + SAICAR  (cytosol)
   Genes: gnl_DSMZ_unitig_0_quiver_consensus_227754_228623

8. phosphoribosylaminoimidazole carboxylase (ATP-dependent) (rxn10053_c0), EC 6.3.4.18
   H2O + CO2 + ATP + AIR → Phosphate + 2 H+ + ADP + 5'-Phosphoribosyl-4-carboxy-5-aminoimidazole  (cytosol)
   Genes: gnl_DSMZ_unitig_0_quiver_consensus_2370666_2369515

Genes: gnl_DSMZ_unitig_0_quiver_consensus_2944010_2945359, gnl_DSMZ_unitig_0_quiver_consensus_2482473_2480887, gnl_DSMZ_unitig_0_quiver_consensus_227754_228623, gnl_DSMZ_unitig_0_quiver_consensus_2370666_2369515